Terpenoid backbone biosynthesis in an organism or community that the file does not name
Subsystem of ModelinRefCondition_fpram_c (bgoli/cbmpy-dev), a genome-scale metabolic model of an organism or community that the file does not name. It holds 3 reactions.
The model file names no subsystems; reactions are grouped by the subsystem or pathway that their identifiers have in BiGG, VMH, KEGG or MetaCyc, so a group may be only a fragment of its pathway.

reaction | equation | compartment | EC | gene rule | PMID
2C-methyl-D-erythritol 2,4 cyclodiphosphate dehydratase | Nicotinamide adenine dinucleotide phosphate - reduced + 2-C-methyl-D-erythritol 2,4-cyclodiphosphate -> H2O + Nicotinamide adenine dinucleotide phosphate + 1-hydroxy-2-methyl-2-(E)-butenyl 4-diphosphate | cytosol | - | - | -
1-hydroxy-2-methyl-2-(E)-butenyl 4-diphosphate reductase (ipdp) | H+ + Nicotinamide adenine dinucleotide phosphate - reduced + 1-hydroxy-2-methyl-2-(E)-butenyl 4-diphosphate -> H2O + Nicotinamide adenine dinucleotide phosphate + Isopentenyl diphosphate | cytosol | 1.17.1.2 | - | -
1-hydroxy-2-methyl-2-(E)-butenyl 4-diphosphate reductase (dmpp) | H+ + Nicotinamide adenine dinucleotide phosphate - reduced + 1-hydroxy-2-methyl-2-(E)-butenyl 4-diphosphate -> H2O + Nicotinamide adenine dinucleotide phosphate + Dimethylallyl diphosphate | cytosol | 1.17.1.2 | - | -